One subsystem of AGORA2 Staphylococcus aureus subsp aureus DSM 20231, a genome-scale metabolic model of Staphylococcus aureus subsp aureus DSM 20231, version 2.01: 3 reactions and 4 genes.

- NAD+ + Prephenate → 3-(4-hydroxyphenyl)pyruvate + CO2 + NADH in the cytosol. prephenate dehydrogenase (EC 1.3.1.12), encoded by 1241616.3.831_15.peg.
- 2-Oxoglutarate + L-tyrosine ⇌ 3-(4-hydroxyphenyl)pyruvate + L-glutamate in the cytosol. Tyrosine Transaminase (EC 2.6.1.1, 2.6.1.5, 2.6.1.57, 2.6.1.9), encoded by 1241616.3.1389_21.peg or 1241616.3.214_17.peg.
- NADP+ + Prephenate → 3-(4-hydroxyphenyl)pyruvate + CO2 + NADPH in the cytosol. PrephenateNADP+ oxidoreductase(decarboxylating) (EC 1.3.1.13), encoded by AA076_RS06890.

Genes: 1241616.3.831_15.peg, AA076_RS06890, 1241616.3.1389_21.peg, 1241616.3.214_17.peg

Subsystem: Tyrosine metabolism